One subsystem of Lactobacillus salivarius strain KLF005 (Tjmoutinho/Lactobacillus), a genome-scale metabolic model of Ligilactobacillus salivarius: 12 reactions and 6 genes.
The model file names no subsystems; reactions are grouped by the subsystem or pathway that their identifiers have in BiGG, VMH, KEGG or MetaCyc, so a group may be only a fragment of its pathway.

- 2-Oxoglutarate + L-Tyrosine <-> L-Glutamate + p-hydroxyphenylpyruvate in the cytosol. L-Tyrosine:2-oxoglutarate aminotransferase (EC 2.6.1.1, 2.6.1.5, 2.6.1.57), encoded by (1624__SBML_DOTYSBML_DOT__peg_._152 or 1624__SBML_DOTYSBML_DOT__peg_._446 or 1624__SBML_DOTYSBML_DOT__peg_._917) or 1624__SBML_DOTYSBML_DOT__peg_._504.
- ATP + CoA + Succinylbenzoate <-> PPi + AMP + H+ + Succinylbenzoyl-CoA in the cytosol. O-Succinylbenzoate:CoA ligase (AMP-forming) (EC 6.2.1.26), encoded by 1624__SBML_DOTYSBML_DOT__peg_._1039.
- H+ + Succinylbenzoyl-CoA -> H2O + 1,4-Dihydroxy-2-naphthoyl-CoA in the cytosol. 4-(2-carboxyphenyl)-4-oxobutanoyl-CoA dehydratase (cyclizing) (EC 4.1.3.36), encoded by 1624__SBML_DOTYSBML_DOT__peg_._1040.
- S-Adenosyl-L-methionine + 2-Octaprenyl-6-methoxy-1,4-benzoquinone -> S-Adenosyl-homocysteine + H+ + 2-Octaprenyl-3-methyl-6-methoxy-1,4-benzoquinone in the cytosol. rxn03397_c (EC 2.1.1.201), no gene assigned.
- NADPH + O2 + H+ + 2-Octaprenyl-3-methyl-6-methoxy-1,4-benzoquinone -> H2O + NADP + 2-Octaprenyl-3-methyl-5-hydroxy-6-methoxy-1,4-benzoquinone in the cytosol. 2-Octaprenyl-3-methyl-6-methoxy-1,4-benzoquinone ,NADPH2:oxygen oxidoreductase (EC 1.14.13.-), no gene assigned.
- S-Adenosyl-L-methionine + 2-Octaprenyl-3-methyl-5-hydroxy-6-methoxy-1,4-benzoquinone -> S-Adenosyl-homocysteine + H+ + Ubiquinone-8 in the cytosol. 3-demethylubiquinone-9 3-o-methyltransferase (EC 2.1.1.64), no gene assigned.
- S-Adenosyl-L-methionine + 2-Octaprenyl-6-hydroxyphenol -> S-Adenosyl-homocysteine + H+ + 2-Octaprenyl-6-methoxyphenol in the cytosol. S-adenosyl-L-methionine:3-(all-trans-octaprenyl)benzene-1,2-diol 2-O-methyltransferase (EC 2.1.1.222), no gene assigned.
- H2O + Succinylbenzoate -> SHCHC in the cytosol. (1R,6R)-6-hydroxy-2-succinylcyclohexa-2,4-diene-1-carboxylate hydrolyase (2-succinylbenzoate-forming) (EC 4.2.1.113), no gene assigned.
- Isochorismate -> Chorismate in the cytosol. Chorismate hydroxymutase (EC 5.4.4.2, 5.4.99.6), no gene assigned.
- Chorismate -> Pyruvate + 4-Hydroxybenzoate in the cytosol. chorismate pyruvate-lyase (4-hydroxybenzoate-forming) (EC 4.1.3.40), no gene assigned.
- 4-Hydroxybenzoate + Farnesylfarnesylgeraniol -> PPi + H+ + 3-Octaprenyl-4-hydroxybenzoate in the cytosol. all-trans-octaprenyl-diphosphate:4-hydroxybenzoate 3-octaprenyltransferase (EC 2.5.1.-, 2.5.1.39), no gene assigned.
- H+ + 3-Octaprenyl-4-hydroxybenzoate -> CO2 + 2-Octaprenylphenol in the cytosol. 3-octaprenyl-4-hydroxybenzoate carboxy-lyase (EC 4.1.1.-), no gene assigned.

Genes: 1624__SBML_DOTYSBML_DOT__peg_._152, 1624__SBML_DOTYSBML_DOT__peg_._446, 1624__SBML_DOTYSBML_DOT__peg_._917, 1624__SBML_DOTYSBML_DOT__peg_._504, 1624__SBML_DOTYSBML_DOT__peg_._1040, 1624__SBML_DOTYSBML_DOT__peg_._1039

Subsystem: Ubiquinone and other terpenoid-quinone biosynthesis